657318.4 (emmamglass/PATHGENN): Butanoate metabolism
Organism: Agathobacter rectalis DSM 17629
5 reactions and 3 genes.
The model file names no subsystems; reactions are grouped by the subsystem or pathway that their identifiers have in BiGG, VMH, KEGG or MetaCyc, so a group may be only a fragment of its pathway.
The model names genes by KEGG entries, such as tvu:AB849_000390. These are probably homologs, not this organism's own genes.

1. (S,S)-Butane-2,3-diol:NAD+ oxidoreductase (rxn01686_c), EC 1.1.1.76
   (S,S)-2,3-Butanediol + NAD ⇌ NADH + H+ + ACTN  (cytosol)
   Genes: tvu:AB849_000390

2. Acetoin:NAD+ oxidoreductase (rxn01685_c), EC 1.1.1.-, 1.1.1.304, 1.1.1.5
   ACTN + NAD ⇌ DTYL + NADH + H+  (cytosol)
   Genes: tvu:AB849_000390

3. rxn02527 (rxn02527_c), EC 1.1.1.-
   Butanal + NADH + H+ ⇌ n-Butanol + NAD  (cytosol)
   Genes: arf:AR1Y2_2497

4. ENZRXN-201-RXN (rxn19673_c), EC 1.1.1.-
   NADPH + H+ + Butanal ⇌ NADP + n-Butanol  (cytosol)
   Genes: arf:AR1Y2_2497

5. Butanoyl-Coa:Phosphate Butanoyltransferase (rxn00871_c), EC 2.3.1.19
   Phosphate + Butyryl-CoA ⇌ Butanoylphosphate + CoA  (cytosol)
   Genes: ddf:DEFDS_1240